Model Exported from COBRA Toolbox (hongzhonglu/yeast_GEM_multi_omics_analysis): Pantothenate and coa biosynthesis
Organism: Saccharomyces cerevisiae S288C
9 reactions and 10 genes.

reaction | equation | compartment | EC | gene rule | PMID
2-dehydropantoate 2-reductase | 2-dehydropantoate + H+ + NADPH -> (R)-pantoate + NADP(+) | cytoplasm | - | PAN5 | -
pantothenate synthase | (R)-pantoate + ATP + beta-alanine -> (R)-pantothenate + AMP + diphosphate + H+ | cytoplasm | - | PAN6 | -
pantothenate kinase | (R)-pantothenate + ATP -> (R)-4'-phosphopantothenic acid + ADP + H+ | cytoplasm | - | CAB1 | -
phosphopantothenate-cysteine ligase | (R)-4'-phosphopantothenic acid + CTP + L-cysteine -> CMP + diphosphate + H+ + N-[(R)-4-phosphonopantothenoyl]-L-cysteine | cytoplasm | - | CAB2 | -
phosphopantothenoylcysteine decarboxylase | H+ + N-[(R)-4-phosphonopantothenoyl]-L-cysteine -> CO2 + pantetheine 4'-phosphate | cytoplasm | - | CAB3 and SIS2 and VHS3 | -
pantetheine-phosphate adenylyltransferase | ATP + H+ + pantetheine 4'-phosphate -> 3'-dephospho-CoA + diphosphate | cytoplasm | - | CAB4 | -
dephospho-CoA kinase | 3'-dephospho-CoA + ATP -> ADP + CoA + H+ | cytoplasm | - | CAB5 | -
3-methyl-2-oxobutanoate hydroxymethyltransferase | 3-methyl-2-oxobutanoate + 5,10-methylenetetrahydrofolate + H2O -> 2-dehydropantoate + THF | cytoplasm | - | ECM31 | -
panthetheine-phosphate adenylyltransferase | ATP + H+ + pantetheine 4'-phosphate -> 3'-dephospho-CoA + diphosphate | cytoplasm | - | - | -

Genes: PAN5, ECM31, CAB4, CAB1, PAN6, CAB2, CAB3, SIS2, VHS3, CAB5